Pathway: Metabolic pathways - Aeromonas rivipollensis (part 4 of 8)
KEGG pathway arv01100
Organism: Aeromonas rivipollensis (Prokaryotes > Bacteria > other Gammaproteobacteria > Aeromonas)
The steps and any description are KEGG's general ones. This genome's genes are matched to them by orthology.

Pyruvate oxidation, pyruvate => acetyl-CoA (module M00307, complete in this genome)
Step 2: 2-(alpha-Hydroxyethyl)thiamine diphosphate + Enzyme N6-(lipoyl)lysine <=> [Dihydrolipoyllysine-residue acetyltransferase] S-acetyldihydrolipoyllysine + Thiamin diphosphate (R03270, EC 1.2.4.1). Catalysed by pyruvate dehydrogenase E1 component: aceE.
Step 3: [Dihydrolipoyllysine-residue acetyltransferase] S-acetyldihydrolipoyllysine => Acetyl-CoA + Enzyme N6-(dihydrolipoyl)lysine. Acetyl-CoA + Enzyme N6-(dihydrolipoyl)lysine <=> CoA + [Dihydrolipoyllysine-residue acetyltransferase] S-acetyldihydrolipoyllysine (R02569, EC 2.3.1.12). Catalysed by pyruvate dehydrogenase E2 component (dihydrolipoyllysine-residue acetyltransferase): aceF (C7N77_06440).
  Alternative to steps 1-3: Pyruvate <=> Acetyl-CoA. Pyruvate + CoA + NAD+ <=> Acetyl-CoA + CO2 + NADH + H+ (R00209, EC 1.2.1.104). Catalysed by pyruvate dehydrogenase E1 component: aceE; dihydrolipoyl dehydrogenase: lpdA; pyruvate dehydrogenase E2 component (dihydrolipoyllysine-residue acetyltransferase): aceF. Alternatively: 2 Reduced ferredoxin + Acetyl-CoA + CO2 + 2 H+ <=> 2 Oxidized ferredoxin + Pyruvate + CoA (R01196, EC 1.2.7.1). Catalysed by pyruvate-ferredoxin/flavodoxin oxidoreductase: nifJ (C7N77_18365). Alternatively: Pyruvate + CoA + Oxidized flavodoxin <=> Acetyl-CoA + CO2 + Reduced flavodoxin (R10866, EC 1.2.8.1). Catalysed by pyruvate-ferredoxin/flavodoxin oxidoreductase: nifJ.
Step 4: Enzyme N6-(dihydrolipoyl)lysine <=> Enzyme N6-(lipoyl)lysine. Reaction R07618 (lpdA), as in step 6 of module M00009.

dTDP-L-Rha biosynthesis, Glc-1P => dTDP-L-Rha (module M00793, complete in this genome)
Step 1: D-Glucose 1-phosphate <=> dTDP-glucose. dTTP + D-Glucose 1-phosphate <=> Diphosphate + dTDP-glucose (R02328, EC 2.7.7.24). Catalysed by glucose-1-phosphate thymidylyltransferase: C7N77_17390.
Step 2: dTDP-glucose <=> dTDP-4-oxo-6-deoxy-D-glucose. dTDP-glucose <=> dTDP-4-oxo-6-deoxy-D-glucose + H2O (R06513, EC 4.2.1.46). Catalysed by dTDP-glucose 4,6-dehydratase: rfbB (C7N77_17380).
Step 3: dTDP-4-oxo-6-deoxy-D-glucose <=> dTDP-4-dehydro-beta-L-rhamnose (R06514, EC 5.1.3.13). Catalysed by dTDP-4-dehydrorhamnose 3,5-epimerase: rfbC (C7N77_17395).
Step 4: dTDP-4-dehydro-beta-L-rhamnose <=> dTDP-L-rhamnose. dTDP-L-rhamnose + NADP+ <=> dTDP-4-dehydro-beta-L-rhamnose + NADPH + H+ (R02777, EC 1.1.1.133). Catalysed by dTDP-4-dehydrorhamnose reductase: C7N77_17385.

Glycogen biosynthesis, glucose-1P => glycogen/starch (module M00854, complete in this genome)
Step 1: D-Glucose 1-phosphate <=> UDP-glucose. Reaction R00289 (galU), as in step 3 of module M00549.
Step 2: UDP-glucose <=> Amylose. Reaction R00292. No gene is listed for this step.
Step 3: From the substrate of step 1: D-Glucose 1-phosphate <=> ADP-glucose. ATP + D-Glucose 1-phosphate <=> Diphosphate + ADP-glucose (R00948, EC 2.7.7.27). Catalysed by glucose-1-phosphate adenylyltransferase: glgC (C7N77_06810), glgC (C7N77_11830), glgC (C7N77_16115).
Step 4: ADP-glucose <=> Amylose. ADP-glucose + Amylose <=> ADP + Amylose (R02421, EC 2.4.1.21). Catalysed by starch synthase: C7N77_06805.
Step 5: Amylose <=> Starch (R02110, EC 2.4.1.18). Catalysed by 1,4-alpha-glucan branching enzyme: C7N77_00470.

Lipoic acid biosynthesis, plants and bacteria, octanoyl-ACP => dihydrolipoyl-E2/H (module M00881, complete in this genome)
Step 1: Octanoyl-[acp] <=> [Lipoyl-carrier protein E2]-N6-octanoyl-L-lysine. Octanoyl-[acp] + Lipoyl-carrier protein E2 <=> [Lipoyl-carrier protein E2]-N6-octanoyl-L-lysine + Acyl-carrier protein (R12427, EC 2.3.1.181). Catalysed by lipoyl(octanoyl) transferase: C7N77_19670.
Step 2: [Lipoyl-carrier protein E2]-N6-octanoyl-L-lysine <=> Enzyme N6-(dihydrolipoyl)lysine. [Lipoyl-carrier protein E2]-N6-octanoyl-L-lysine + [Fe-S] cluster scaffold protein carrying a [4Fe-4S]2+ cluster + 2 S-Adenosyl-L-methionine + 2 Reduced [2Fe-2S] ferredoxin + 8 H+ <=> Enzyme N6-(dihydrolipoyl)lysine + [Fe-S] cluster scaffold protein + 2 Hydrogen sulfide + 4 Fe2+ + 2 L-Methionine + 2 5'-Deoxyadenosine + 2 Oxidized [2Fe-2S] ferredoxin (R12423, EC 2.8.1.8). Catalysed by lipoyl synthase: lipA (C7N77_19680).
Step 3: From the substrate of step 1: Octanoyl-[acp] <=> [Glycine cleavage system H]-N6-octanoyl-L-lysine. Octanoyl-[acp] + Glycine cleavage system H <=> [Glycine cleavage system H]-N6-octanoyl-L-lysine + Acyl-carrier protein (R12428, EC 2.3.1.181). Catalysed by lipoyl(octanoyl) transferase: C7N77_19670.
Step 4: [Glycine cleavage system H]-N6-octanoyl-L-lysine <=> Dihydrolipoylprotein. [Glycine cleavage system H]-N6-octanoyl-L-lysine + [Fe-S] cluster scaffold protein carrying a [4Fe-4S]2+ cluster + 2 S-Adenosyl-L-methionine + 2 Reduced [2Fe-2S] ferredoxin + 8 H+ <=> Dihydrolipoylprotein + [Fe-S] cluster scaffold protein + 2 Hydrogen sulfide + 4 Fe2+ + 2 L-Methionine + 2 5'-Deoxyadenosine + 2 Oxidized [2Fe-2S] ferredoxin (R12424, EC 2.8.1.8). Catalysed by lipoyl synthase: lipA.

UDP-MurNAc biosynthesis, anhMurNAc => UDP-MurNAc (module M00996, complete in this genome)
Step 1: 1,6-Anhydro-N-acetyl-beta-muramate <=> N-Acetylmuramic acid 6-phosphate. ATP + 1,6-Anhydro-N-acetyl-beta-muramate + H2O <=> ADP + N-Acetylmuramic acid 6-phosphate (R12755, EC 2.7.1.170). Catalysed by anhydro-N-acetylmuramic acid kinase: C7N77_18990.
Step 2: N-Acetylmuramic acid 6-phosphate <=> N-Acetylmuramate. N-Acetylmuramic acid 6-phosphate + H2O <=> N-Acetylmuramate + Orthophosphate (R11785, EC 3.1.3.105). Catalysed by N-acetyl-D-muramate 6-phosphate phosphatase: C7N77_13840.
Step 3: N-Acetylmuramate <=> N-Acetylmuramic acid alpha-1-phosphate. N-Acetylmuramate + ATP <=> N-Acetylmuramic acid alpha-1-phosphate + ADP (R11024, EC 2.7.1.221). Catalysed by N-acetylmuramate 1-kinase: C7N77_08270.
Step 4: N-Acetylmuramic acid alpha-1-phosphate <=> UDP-N-acetylmuramate. N-Acetylmuramic acid alpha-1-phosphate + UTP <=> UDP-N-acetylmuramate + Diphosphate (R11025, EC 2.7.7.99). Catalysed by N-acetyl-alpha-D-muramate 1-phosphate uridylyltransferase: C7N77_08275.

Serine biosynthesis, glycerate-3P => serine (module M00020, complete in this genome)
Step 1: 3-Phospho-D-glycerate <=> 3-Phosphonooxypyruvate. 3-Phospho-D-glycerate + NAD+ <=> 3-Phosphonooxypyruvate + NADH + H+ (R01513, EC 1.1.1.95). Catalysed by D-3-phosphoglycerate dehydrogenase / 2-oxoglutarate reductase: C7N77_11875.
Step 2: 3-Phosphonooxypyruvate <=> O-Phospho-L-serine. O-Phospho-L-serine + 2-Oxoglutarate <=> 3-Phosphonooxypyruvate + L-Glutamate (R04173, EC 2.6.1.52). Catalysed by phosphoserine aminotransferase: C7N77_15995.
Step 3: O-Phospho-L-serine <=> L-Serine. O-Phospho-L-serine + H2O <=> L-Serine + Orthophosphate (R00582, EC 3.1.3.3). Catalysed by phosphoserine phosphatase: serB (C7N77_01470).

Phenylalanine biosynthesis, chorismate => phenylpyruvate => phenylalanine (module M00024, complete in this genome)
Step 1: Chorismate <=> Prephenate (R01715, EC 5.4.99.5). Catalysed by chorismate mutase / prephenate dehydratase: pheA (C7N77_08800); chorismate mutase / prephenate dehydrogenase: tyrA (C7N77_17580).
Step 2: Prephenate <=> Phenylpyruvate. Prephenate <=> Phenylpyruvate + H2O + CO2 (R01373, EC 4.2.1.51). Catalysed by chorismate mutase / prephenate dehydratase: pheA.
Step 3: Phenylpyruvate <=> L-Phenylalanine. L-Phenylalanine + 2-Oxoglutarate <=> Phenylpyruvate + L-Glutamate (R00694, EC 2.6.1.1, 2.6.1.57, 2.6.1.9). Catalysed by aspartate aminotransferase: C7N77_11520; histidinol-phosphate aminotransferase: C7N77_14510; aromatic-amino-acid transaminase: C7N77_00770.

Proline biosynthesis, glutamate => proline (module M00015, complete in this genome)
Step 1: L-Glutamate <=> L-Glutamyl 5-phosphate. ATP + L-Glutamate <=> ADP + L-Glutamyl 5-phosphate (R00239, EC 2.7.2.11). Catalysed by glutamate 5-kinase: C7N77_20305.
Step 2: L-Glutamyl 5-phosphate <=> L-Glutamate 5-semialdehyde. L-Glutamate 5-semialdehyde + Orthophosphate + NADP+ <=> L-Glutamyl 5-phosphate + NADPH + H+ (R03313, EC 1.2.1.41). Catalysed by glutamate-5-semialdehyde dehydrogenase: C7N77_20300.
Step 3: L-Glutamate 5-semialdehyde <=> (S)-1-Pyrroline-5-carboxylate. L-Glutamate 5-semialdehyde <=> (S)-1-Pyrroline-5-carboxylate + H2O (R03314). Non-enzymatic.
Step 4: (S)-1-Pyrroline-5-carboxylate <=> L-Proline. L-Proline + NADP+ <=> (S)-1-Pyrroline-5-carboxylate + NADPH + H+ (R01251, EC 1.5.1.2). Catalysed by pyrroline-5-carboxylate reductase: C7N77_01365.

Phosphatidylethanolamine (PE) biosynthesis, PA => PS => PE (module M00093, complete in this genome)
Step 1: Phosphatidate <=> CDP-diacylglycerol. CTP + Phosphatidate <=> Diphosphate + CDP-diacylglycerol (R01799, EC 2.7.7.41). Catalysed by phosphatidate cytidylyltransferase: C7N77_09265.
Step 2: CDP-diacylglycerol <=> Phosphatidylserine. CDP-diacylglycerol + L-Serine <=> CMP + Phosphatidylserine (R01800, EC 2.7.8.8). Catalysed by CDP-diacylglycerol---serine O-phosphatidyltransferase: C7N77_03140.
Step 3: Phosphatidylserine <=> Phosphatidylethanolamine. Phosphatidylserine <=> Phosphatidylethanolamine + CO2 (R02055, EC 4.1.1.65). Catalysed by phosphatidylserine decarboxylase: psd (C7N77_20510).

Arginine biosynthesis, ornithine => arginine (module M00844, complete in this genome)
Step 1: Carbamoyl phosphate + L-Ornithine <=> L-Citrulline. Carbamoyl phosphate + L-Ornithine <=> Orthophosphate + L-Citrulline (R01398, EC 2.1.3.3). Catalysed by ornithine carbamoyltransferase: argF (C7N77_05305), C7N77_07170.
Step 2: L-Citrulline + L-Aspartate <=> N-(L-Arginino)succinate. ATP + L-Citrulline + L-Aspartate <=> AMP + Diphosphate + N-(L-Arginino)succinate (R01954, EC 6.3.4.5). Catalysed by argininosuccinate synthase: C7N77_07175.
Step 3: N-(L-Arginino)succinate <=> L-Arginine + Fumarate. N-(L-Arginino)succinate <=> Fumarate + L-Arginine (R01086, EC 4.3.2.1). Catalysed by argininosuccinate lyase: C7N77_07180.

GDP-Man biosynthesis, Fru-6P => GDP-Man (module M01000, complete in this genome)
Step 1: D-Fructose 6-phosphate <=> D-Mannose 6-phosphate. D-Mannose 6-phosphate <=> D-Fructose 6-phosphate (R00772, EC 5.3.1.8). Catalysed by mannose-6-phosphate isomerase: manA (C7N77_10470).
Step 2: D-Mannose 6-phosphate <=> D-Mannose 1-phosphate (R01818, EC 5.4.2.8). Catalysed by phosphomannomutase: C7N77_11060.
Step 3: D-Mannose 1-phosphate <=> GDP-mannose. GTP + D-Mannose 1-phosphate <=> Diphosphate + GDP-mannose (R00885, EC 2.7.7.13). Catalysed by mannose-1-phosphate guanylyltransferase: C7N77_11050.

Cysteine biosynthesis, serine => cysteine (module M00021, complete in this genome)
Step 1: L-Serine <=> O-Acetyl-L-serine. L-Serine + Acetyl-CoA <=> O-Acetyl-L-serine + CoA (R00586, EC 2.3.1.30). Catalysed by serine O-acetyltransferase: C7N77_03605.
Step 2: O-Acetyl-L-serine + Hydrogen sulfide <=> L-Cysteine. O-Acetyl-L-serine + Hydrogen sulfide <=> L-Cysteine + Acetate (R00897, EC 2.5.1.47). Catalysed by cysteine synthase: cysK (C7N77_10135).

Phosphate acetyltransferase-acetate kinase pathway, acetyl-CoA => acetate (module M00579, complete in this genome)
Step 1: Acetyl-CoA <=> Acetyl phosphate. Acetyl-CoA + Orthophosphate <=> CoA + Acetyl phosphate (R00230, EC 2.3.1.8). Catalysed by phosphate acetyltransferase: C7N77_08005.
Step 2: Acetyl phosphate <=> Acetate. ATP + Acetate <=> ADP + Acetyl phosphate (R00315, EC 2.7.2.1). Catalysed by acetate kinase: C7N77_08010, C7N77_20730.

Proline degradation, proline => glutamate (module M00970, complete in this genome)
Step 1: L-Proline <=> (S)-1-Pyrroline-5-carboxylate. L-Proline + Quinone <=> (S)-1-Pyrroline-5-carboxylate + Hydroquinone (R01253, EC 1.5.5.2). Catalysed by RHH-type transcriptional regulator, proline utilization regulon repressor / proline dehydrogenase / delta 1-pyrroline-5-carboxylate dehydrogenase: putA (C7N77_08525).
Step 2: (S)-1-Pyrroline-5-carboxylate <=> L-Glutamate 5-semialdehyde. L-Glutamate 5-semialdehyde <=> (S)-1-Pyrroline-5-carboxylate + H2O (R03314). Non-enzymatic.
Step 3: L-Glutamate 5-semialdehyde <=> L-Glutamate. L-Glutamate 5-semialdehyde + NADP+ + H2O <=> L-Glutamate + NADPH + H+ (R13148, EC 1.2.1.88). Catalysed by RHH-type transcriptional regulator, proline utilization regulon repressor / proline dehydrogenase / delta 1-pyrroline-5-carboxylate dehydrogenase: putA.

GDP-L-Fuc biosynthesis, GDP-Man => GDP-L-Fuc (module M01016, complete in this genome)
Step 1: GDP-mannose <=> GDP-4-dehydro-6-deoxy-D-mannose. GDP-mannose <=> GDP-4-dehydro-6-deoxy-D-mannose + H2O (R00888, EC 4.2.1.47). Catalysed by GDPmannose 4,6-dehydratase: gmd (C7N77_11035).
Step 2: GDP-4-dehydro-6-deoxy-D-mannose <=> GDP-L-fucose. GDP-L-fucose + NADP+ <=> GDP-4-dehydro-6-deoxy-D-mannose + NADPH + H+ (R05692, EC 1.1.1.271). Catalysed by GDP-L-fucose synthase: C7N77_11040.

UDP-GlcA/GalA biosynthesis, UDP-Glc => UDP-GlcA => UDP-GalA (module M00999, complete in this genome)
Step 1: UDP-glucose <=> UDP-glucuronate. UDP-glucose + H2O + 2 NAD+ <=> UDP-glucuronate + 2 NADH + 2 H+ (R00286, EC 1.1.1.22). Catalysed by UDPglucose 6-dehydrogenase: C7N77_08325, C7N77_17340.
Step 2: UDP-glucuronate <=> UDP-D-galacturonate (R01385, EC 5.1.3.6). Catalysed by UDP-glucuronate 4-epimerase: C7N77_08320.

Reductive pentose phosphate cycle (Calvin cycle) (module M00165, partly present)
Step 1: CO2 + D-Ribulose 1,5-bisphosphate <=> 3-Phospho-D-glycerate. Reaction R00024. No gene is listed for this step.
Step 2: 3-Phospho-D-glycerate <=> 3-Phospho-D-glyceroyl phosphate. Reaction R01512 (pgk), as in step 7 of module M00001.
Step 3: 3-Phospho-D-glyceroyl phosphate <=> D-Glyceraldehyde 3-phosphate. Reaction R01061 (gap, C7N77_20115), as in step 6 of module M00001.
Step 4: D-Glyceraldehyde 3-phosphate <=> Glycerone phosphate. Reaction R01015 (C7N77_13645, C7N77_19825), as in step 5 of module M00001.
Step 5: D-Glyceraldehyde 3-phosphate + Glycerone phosphate <=> D-Fructose 1,6-bisphosphate. Reaction R01068 (C7N77_07345), as in step 4 of module M00001.
Step 6: D-Fructose 1,6-bisphosphate <=> D-Fructose 6-phosphate. Reaction R00762 (glpX, C7N77_15325), as in step 8 of module M00003.
Step 7: D-Fructose 6-phosphate + D-Glyceraldehyde 3-phosphate <=> D-Erythrose 4-phosphate + D-Xylulose 5-phosphate. Reaction R01067 (tkt), as in step 1 of module M00007.
Step 8: D-Erythrose 4-phosphate + Glycerone phosphate <=> Sedoheptulose 1,7-bisphosphate. Sedoheptulose 1,7-bisphosphate <=> Glycerone phosphate + D-Erythrose 4-phosphate (R01829, EC 4.1.2.13). Catalysed by fructose-bisphosphate aldolase, class II: C7N77_07345.
Step 9: From the product of step 7: D-Erythrose 4-phosphate + D-Fructose 6-phosphate <=> Sedoheptulose 7-phosphate + D-Glyceraldehyde 3-phosphate. Reaction R08575 (tal), as in step 2 of module M00007.
Step 10: From the product of step 8: Sedoheptulose 1,7-bisphosphate <=> Sedoheptulose 7-phosphate. Reaction R01845. No gene is listed for this step.
Step 11: Sedoheptulose 7-phosphate + D-Glyceraldehyde 3-phosphate <=> D-Ribose 5-phosphate + D-Xylulose 5-phosphate. Reaction R01641 (tkt), as in step 3 of module M00007.
Step 12: D-Ribose 5-phosphate <=> D-Ribulose 5-phosphate. Reaction R01056 (C7N77_11885), as in step 5 of module M00007.
Step 13: From the product of step 11: D-Xylulose 5-phosphate <=> D-Ribulose 5-phosphate. Reaction R01529 (C7N77_19300), as in step 4 of module M00007.
Step 14: D-Ribulose 5-phosphate <=> D-Ribulose 1,5-bisphosphate. ATP + D-Ribulose 5-phosphate <=> ADP + D-Ribulose 1,5-bisphosphate (R01523, EC 2.7.1.19). Catalysed by phosphoribulokinase: C7N77_08430.

Pentose phosphate pathway (Pentose phosphate cycle) (module M00004, partly present)
Step 1: beta-D-Glucose 6-phosphate <=> D-Glucono-1,5-lactone 6-phosphate. Reaction R02736 or R10907. No gene is listed for this step.
Step 2: D-Glucono-1,5-lactone 6-phosphate <=> 6-Phospho-D-gluconate. D-Glucono-1,5-lactone 6-phosphate + H2O <=> 6-Phospho-D-gluconate (R02035, EC 3.1.1.31). Catalysed by 6-phosphogluconolactonase: C7N77_10345.
Step 3: 6-Phospho-D-gluconate <=> D-Ribulose 5-phosphate. Reaction R01528 or R10221. No gene is listed for this step.
Step 4: D-Ribulose 5-phosphate <=> D-Xylulose 5-phosphate. Reaction R01529 (C7N77_19300), as in step 4 of module M00007.
Step 5: From the product of step 3: D-Ribulose 5-phosphate <=> D-Ribose 5-phosphate. Reaction R01056 (C7N77_11885), as in step 5 of module M00007.
Step 6: D-Ribose 5-phosphate + D-Xylulose 5-phosphate <=> Sedoheptulose 7-phosphate + D-Glyceraldehyde 3-phosphate. Reaction R01641 (tkt), as in step 3 of module M00007.
Step 7: Sedoheptulose 7-phosphate + D-Glyceraldehyde 3-phosphate <=> D-Erythrose 4-phosphate + D-Fructose 6-phosphate. Reaction R08575 (tal), as in step 2 of module M00007.
Step 8: D-Erythrose 4-phosphate + D-Xylulose 5-phosphate <=> D-Fructose 6-phosphate + D-Glyceraldehyde 3-phosphate. Reaction R01067 (tkt), as in step 1 of module M00007.
Step 9: D-Fructose 6-phosphate <=> alpha-D-Glucose 6-phosphate. Reaction R13199 (C7N77_04740), as in step 2 of module M00001.
Step 10: alpha-D-Glucose 6-phosphate <=> beta-D-Glucose 6-phosphate (R02739, EC 5.1.3.15, 5.3.1.9). Catalysed by glucose-6-phosphate 1-epimerase: C7N77_00485; glucose-6-phosphate isomerase: C7N77_04740.

Menaquinone biosynthesis, chorismate (+ polyprenyl-PP) => menaquinol (module M00116, partly present)
Step 1: Chorismate <=> Isochorismate (R01717, EC 5.4.4.2). Catalysed by isochorismate synthase: C7N77_16100; menaquinone-specific isochorismate synthase: C7N77_02040.
Step 2: Isochorismate <=> 2-Succinyl-5-enolpyruvyl-6-hydroxy-3-cyclohexene-1-carboxylate. Reaction R08165. No gene is listed for this step.
Step 3: 2-Succinyl-5-enolpyruvyl-6-hydroxy-3-cyclohexene-1-carboxylate <=> (1R,6R)-6-Hydroxy-2-succinylcyclohexa-2,4-diene-1-carboxylate. 2-Succinyl-5-enolpyruvyl-6-hydroxy-3-cyclohexene-1-carboxylate <=> (1R,6R)-6-Hydroxy-2-succinylcyclohexa-2,4-diene-1-carboxylate + Pyruvate (R08166, EC 4.2.99.20). Catalysed by 2-succinyl-6-hydroxy-2,4-cyclohexadiene-1-carboxylate synthase: menH (C7N77_02050).
Step 4: (1R,6R)-6-Hydroxy-2-succinylcyclohexa-2,4-diene-1-carboxylate <=> 2-Succinylbenzoate. 2-Succinylbenzoate + H2O <=> (1R,6R)-6-Hydroxy-2-succinylcyclohexa-2,4-diene-1-carboxylate (R04031, EC 4.2.1.113). Catalysed by o-succinylbenzoate synthase: menC (C7N77_02060).
Step 5: 2-Succinylbenzoate <=> 2-Succinylbenzoyl-CoA. ATP + 2-Succinylbenzoate + CoA <=> AMP + Diphosphate + 2-Succinylbenzoyl-CoA (R04030, EC 6.2.1.26). Catalysed by o-succinylbenzoate---CoA ligase: C7N77_02065.
Step 6: 2-Succinylbenzoyl-CoA <=> 1,4-Dihydroxy-2-naphthoyl-CoA. 2-Succinylbenzoyl-CoA <=> 1,4-Dihydroxy-2-naphthoyl-CoA + H2O (R07263, EC 4.1.3.36). Catalysed by naphthoate synthase: C7N77_02055.
Step 7: 1,4-Dihydroxy-2-naphthoyl-CoA <=> 1,4-Dihydroxy-2-naphthoate. 1,4-Dihydroxy-2-naphthoyl-CoA + H2O <=> 1,4-Dihydroxy-2-naphthoate + CoA (R07262, EC 3.1.2.28). Catalysed by 1,4-dihydroxy-2-naphthoyl-CoA hydrolase: C7N77_12415.
Step 8: 1,4-Dihydroxy-2-naphthoate + all-trans-Polyprenyl diphosphate <=> Demethylmenaquinol. all-trans-Polyprenyl diphosphate + 1,4-Dihydroxy-2-naphthoate <=> Demethylmenaquinol + Diphosphate + CO2 (R10757, EC 2.5.1.74). Catalysed by 1,4-dihydroxy-2-naphthoate polyprenyltransferase: C7N77_02035.
Step 9: Demethylmenaquinol <=> Menaquinol. Demethylmenaquinol + S-Adenosyl-L-methionine <=> Menaquinol + S-Adenosyl-L-homocysteine (R09736, EC 2.1.1.163). Catalysed by demethylmenaquinone methyltransferase / 2-methoxy-6-polyprenyl-1,4-benzoquinol methylase: C7N77_04365.

Ubiquinone biosynthesis, prokaryotes, chorismate (+ polyprenyl-PP) => ubiquinol (module M00117, partly present)
Step 1: Chorismate <=> 4-Hydroxybenzoate. Reaction R01302. No gene is listed for this step.
Step 2: 4-Hydroxybenzoate + all-trans-Polyprenyl diphosphate <=> 4-Hydroxy-3-polyprenylbenzoate. all-trans-Polyprenyl diphosphate + 4-Hydroxybenzoate <=> 4-Hydroxy-3-polyprenylbenzoate + Diphosphate (R05000, EC 2.5.1.39). Catalysed by 4-hydroxybenzoate polyprenyltransferase: ubiA (C7N77_03655).
Step 3: 4-Hydroxy-3-polyprenylbenzoate <=> 2-Polyprenylphenol. 2-Polyprenylphenol + CO2 <=> 4-Hydroxy-3-polyprenylbenzoate (R04985, EC 4.1.1.98). Catalysed by 4-hydroxy-3-polyprenylbenzoate decarboxylase: C7N77_04450; flavin prenyltransferase: C7N77_07740.
Step 4: 2-Polyprenylphenol <=> 2-Polyprenyl-6-hydroxyphenol. 2-Polyprenylphenol + NADPH + H+ + Oxygen <=> 2-Polyprenyl-6-hydroxyphenol + NADP+ + H2O (R08768, EC 1.14.13.240). Catalysed by 2-polyprenylphenol 6-hydroxylase: C7N77_12545.
Step 5: 2-Polyprenyl-6-hydroxyphenol <=> 2-Polyprenyl-6-methoxyphenol. 2-Polyprenyl-6-hydroxyphenol + S-Adenosyl-L-methionine <=> 2-Polyprenyl-6-methoxyphenol + S-Adenosyl-L-homocysteine (R08769, EC 2.1.1.222). Catalysed by 2-polyprenyl-6-hydroxyphenyl methylase / 3-demethylubiquinone-9 3-methyltransferase: C7N77_13845.
Step 6: 2-Polyprenyl-6-methoxyphenol <=> 2-Methoxy-6-all-trans-polyprenyl-1,4-benzoquinol. 2-Polyprenyl-6-methoxyphenol + Oxygen <=> 2-Methoxy-6-all-trans-polyprenyl-1,4-benzoquinol + H2O (R12658, EC 1.14.13.-). Catalysed by 2-octaprenyl-6-methoxyphenol hydroxylase: C7N77_12540.
Step 7: 2-Methoxy-6-all-trans-polyprenyl-1,4-benzoquinol <=> 5-Methoxy-2-methyl-3-(all-trans-polyprenyl)benzene-1,4-diol. S-Adenosyl-L-methionine + 2-Methoxy-6-all-trans-polyprenyl-1,4-benzoquinol <=> S-Adenosyl-L-homocysteine + 5-Methoxy-2-methyl-3-(all-trans-polyprenyl)benzene-1,4-diol (R09737, EC 2.1.1.201). Catalysed by demethylmenaquinone methyltransferase / 2-methoxy-6-polyprenyl-1,4-benzoquinol methylase: C7N77_04365.
Step 8: 5-Methoxy-2-methyl-3-(all-trans-polyprenyl)benzene-1,4-diol <=> 3-Demethylubiquinol. 5-Methoxy-2-methyl-3-(all-trans-polyprenyl)benzene-1,4-diol + Reduced acceptor + Oxygen <=> 3-Demethylubiquinol + Acceptor + H2O (R12067, EC 1.14.99.60). Catalysed by 3-demethoxyubiquinol 3-hydroxylase: ubiF (C7N77_19565).
Step 9: 3-Demethylubiquinol <=> Ubiquinol. S-Adenosyl-L-methionine + 3-Demethylubiquinol <=> S-Adenosyl-L-homocysteine + Ubiquinol (R12657, EC 2.1.1.64). Catalysed by 2-polyprenyl-6-hydroxyphenyl methylase / 3-demethylubiquinone-9 3-methyltransferase: C7N77_13845.

C5 isoprenoid biosynthesis, non-mevalonate pathway (module M00096, partly present)
Step 1: D-Glyceraldehyde 3-phosphate + Pyruvate <=> 1-Deoxy-D-xylulose 5-phosphate. Pyruvate + D-Glyceraldehyde 3-phosphate <=> 1-Deoxy-D-xylulose 5-phosphate + CO2 (R05636, EC 2.2.1.7). Catalysed by 1-deoxy-D-xylulose-5-phosphate synthase: C7N77_19915.
Step 2: 1-Deoxy-D-xylulose 5-phosphate <=> 2-C-Methyl-D-erythritol 4-phosphate. 2-C-Methyl-D-erythritol 4-phosphate + NADP+ <=> 1-Deoxy-D-xylulose 5-phosphate + NADPH + H+ (R05688, EC 1.1.1.267). Catalysed by 1-deoxy-D-xylulose-5-phosphate reductoisomerase: C7N77_09270.
Step 3: 2-C-Methyl-D-erythritol 4-phosphate <=> 4-(Cytidine 5'-diphospho)-2-C-methyl-D-erythritol. 2-C-Methyl-D-erythritol 4-phosphate + CTP <=> 4-(Cytidine 5'-diphospho)-2-C-methyl-D-erythritol + Diphosphate (R05633, EC 2.7.7.60). Catalysed by 2-C-methyl-D-erythritol 4-phosphate cytidylyltransferase: C7N77_07500.
Step 4: 4-(Cytidine 5'-diphospho)-2-C-methyl-D-erythritol <=> 2-Phospho-4-(cytidine 5'-diphospho)-2-C-methyl-D-erythritol. 4-(Cytidine 5'-diphospho)-2-C-methyl-D-erythritol + ATP <=> 2-Phospho-4-(cytidine 5'-diphospho)-2-C-methyl-D-erythritol + ADP (R05634, EC 2.7.1.148). Catalysed by 4-diphosphocytidyl-2-C-methyl-D-erythritol kinase: C7N77_19140.
Step 5: 2-Phospho-4-(cytidine 5'-diphospho)-2-C-methyl-D-erythritol <=> 2-C-Methyl-D-erythritol 2,4-cyclodiphosphate. 2-Phospho-4-(cytidine 5'-diphospho)-2-C-methyl-D-erythritol <=> 2-C-Methyl-D-erythritol 2,4-cyclodiphosphate + CMP (R05637, EC 4.6.1.12). Catalysed by 2-C-methyl-D-erythritol 2,4-cyclodiphosphate synthase: C7N77_07505.
Step 6: 2-C-Methyl-D-erythritol 2,4-cyclodiphosphate <=> 1-Hydroxy-2-methyl-2-butenyl 4-diphosphate. 2-C-Methyl-D-erythritol 2,4-cyclodiphosphate + 2 Reduced ferredoxin <=> 1-Hydroxy-2-methyl-2-butenyl 4-diphosphate + H2O + 2 Oxidized ferredoxin (R08689, EC 1.17.7.1). Catalysed by (E)-4-hydroxy-3-methylbut-2-enyl-diphosphate synthase: C7N77_12730. Alternatively: 1-Hydroxy-2-methyl-2-butenyl 4-diphosphate + H2O + Oxidized flavodoxin <=> 2-C-Methyl-D-erythritol 2,4-cyclodiphosphate + Reduced flavodoxin (R10859, EC 1.17.7.3). Catalysed by (E)-4-hydroxy-3-methylbut-2-enyl-diphosphate synthase: C7N77_12730.
Step 7: 1-Hydroxy-2-methyl-2-butenyl 4-diphosphate <=> Isopentenyl diphosphate. 1-Hydroxy-2-methyl-2-butenyl 4-diphosphate + 2 Reduced ferredoxin + 2 H+ <=> Isopentenyl diphosphate + 2 Oxidized ferredoxin + H2O (R05884, EC 1.17.7.4). Catalysed by 4-hydroxy-3-methylbut-2-en-1-yl diphosphate reductase: C7N77_01090.
Step 8: Isopentenyl diphosphate <=> Dimethylallyl diphosphate. Reaction R01123. No gene is listed for this step.

Pimeloyl-ACP biosynthesis, BioC-BioH pathway, malonyl-ACP => pimeloyl-ACP (module M00572, partly present)
Step 1: Malonyl-[acyl-carrier protein] <=> Malonyl-[acp] methyl ester. S-Adenosyl-L-methionine + Malonyl-[acyl-carrier protein] <=> S-Adenosyl-L-homocysteine + Malonyl-[acp] methyl ester (R09543, EC 2.1.1.197). Catalysed by malonyl-CoA O-methyltransferase: bioC (C7N77_18390).
Step 2: Malonyl-[acp] methyl ester <=> 3-Ketoglutaryl-[acp] methyl ester. Malonyl-[acp] methyl ester + Malonyl-[acyl-carrier protein] <=> 3-Ketoglutaryl-[acp] methyl ester + CO2 + Acyl-carrier protein (R10115, EC 2.3.1.179, 2.3.1.41). Catalysed by 3-oxoacyl-[acyl-carrier-protein] synthase I: C7N77_15760; 3-oxoacyl-[acyl-carrier-protein] synthase II: fabF.
Step 3: 3-Ketoglutaryl-[acp] methyl ester <=> 3-Hydroxyglutaryl-[acp] methyl ester. 3-Ketoglutaryl-[acp] methyl ester + NADPH + H+ <=> 3-Hydroxyglutaryl-[acp] methyl ester + NADP+ (R10116, EC 1.1.1.100). Catalysed by 3-oxoacyl-[acyl-carrier protein] reductase: C7N77_06475, fabG, C7N77_15140.
Step 4: 3-Hydroxyglutaryl-[acp] methyl ester <=> Enoylglutaryl-[acp] methyl ester. 3-Hydroxyglutaryl-[acp] methyl ester <=> Enoylglutaryl-[acp] methyl ester + H2O (R10117, EC 4.2.1.59). Catalysed by 3-hydroxyacyl-[acyl-carrier-protein] dehydratase: fabZ.
Step 5: Enoylglutaryl-[acp] methyl ester <=> Glutaryl-[acp] methyl ester. Reaction R10118. No gene is listed for this step.
Step 6: Glutaryl-[acp] methyl ester <=> 3-Ketopimeloyl-[acp] methyl ester. Glutaryl-[acp] methyl ester + Malonyl-[acyl-carrier protein] <=> 3-Ketopimeloyl-[acp] methyl ester + CO2 + Acyl-carrier protein (R10119, EC 2.3.1.179, 2.3.1.41). Catalysed by 3-oxoacyl-[acyl-carrier-protein] synthase I: C7N77_15760; 3-oxoacyl-[acyl-carrier-protein] synthase II: fabF.
Step 7: 3-Ketopimeloyl-[acp] methyl ester <=> 3-Hydroxypimeloyl-[acp] methyl ester. 3-Ketopimeloyl-[acp] methyl ester + NADPH + H+ <=> 3-Hydroxypimeloyl-[acp] methyl ester + NADP+ (R10120, EC 1.1.1.100). Catalysed by 3-oxoacyl-[acyl-carrier protein] reductase: C7N77_06475, fabG, C7N77_15140.
Step 8: 3-Hydroxypimeloyl-[acp] methyl ester <=> Enoylpimeloyl-[acp] methyl ester. 3-Hydroxypimeloyl-[acp] methyl ester <=> Enoylpimeloyl-[acp] methyl ester + H2O (R10121, EC 4.2.1.59). Catalysed by 3-hydroxyacyl-[acyl-carrier-protein] dehydratase: fabZ.
Step 9: Enoylpimeloyl-[acp] methyl ester <=> Pimeloyl-[acyl-carrier protein] methyl ester. Reaction R10122. No gene is listed for this step.
Step 10: Pimeloyl-[acyl-carrier protein] methyl ester <=> Pimeloyl-[acyl-carrier protein]. Pimeloyl-[acyl-carrier protein] methyl ester + H2O <=> Pimeloyl-[acyl-carrier protein] + Methanol (R09725, EC 3.1.1.85). Catalysed by pimeloyl-[acyl-carrier protein] methyl ester esterase: bioH (C7N77_03060).

Ubiquinone biosynthesis, O2-independent, prokaryotes, chorismate (+ polyprenyl-PP) => ubiquinol (module M00989, partly present)
Step 1: Chorismate <=> 4-Hydroxybenzoate. Reaction R01302. No gene is listed for this step.
Step 2: 4-Hydroxybenzoate + all-trans-Polyprenyl diphosphate <=> 4-Hydroxy-3-polyprenylbenzoate. Reaction R05000 (ubiA), as in step 2 of module M00117.
Step 3: 4-Hydroxy-3-polyprenylbenzoate <=> 2-Polyprenylphenol. Reaction R04985 (C7N77_04450, C7N77_07740), as in step 3 of module M00117.
Step 4: 2-Polyprenylphenol <=> 2-Polyprenyl-6-hydroxyphenol. 2-Polyprenylphenol + Prephenate + Acceptor <=> 2-Polyprenyl-6-hydroxyphenol + Phenylpyruvate + CO2 + Reduced acceptor (R13439, EC 1.97.1.15). Catalysed by 2-(all-trans-polyprenyl)phenol 6-hydroxylase (prephenate) UbiU: C7N77_12645; 2-(all-trans-polyprenyl)phenol 6-hydroxylase (prephenate) UbiV: C7N77_12640.
Step 5: 2-Polyprenyl-6-hydroxyphenol <=> 2-Polyprenyl-6-methoxyphenol. Reaction R08769 (C7N77_13845), as in step 5 of module M00117.
Step 6: 2-Polyprenyl-6-methoxyphenol <=> 2-Methoxy-6-all-trans-polyprenyl-1,4-benzoquinol. 2-Polyprenyl-6-methoxyphenol + Prephenate + Acceptor <=> 2-Methoxy-6-all-trans-polyprenyl-1,4-benzoquinol + Phenylpyruvate + CO2 + Reduced acceptor (R13440, EC 1.97.1.15). Catalysed by 2-(all-trans-polyprenyl)phenol 6-hydroxylase (prephenate) UbiU: C7N77_12645; 2-(all-trans-polyprenyl)phenol 6-hydroxylase (prephenate) UbiV: C7N77_12640.
Step 7: 2-Methoxy-6-all-trans-polyprenyl-1,4-benzoquinol <=> 5-Methoxy-2-methyl-3-(all-trans-polyprenyl)benzene-1,4-diol. Reaction R09737 (C7N77_04365), as in step 7 of module M00117.
Step 8: 5-Methoxy-2-methyl-3-(all-trans-polyprenyl)benzene-1,4-diol <=> 3-Demethylubiquinol. 5-Methoxy-2-methyl-3-(all-trans-polyprenyl)benzene-1,4-diol + Prephenate + Acceptor <=> 3-Demethylubiquinol + Phenylpyruvate + CO2 + Reduced acceptor (R13441, EC 1.97.1.15). Catalysed by 2-(all-trans-polyprenyl)phenol 6-hydroxylase (prephenate) UbiU: C7N77_12645; 2-(all-trans-polyprenyl)phenol 6-hydroxylase (prephenate) UbiV: C7N77_12640.
Step 9: 3-Demethylubiquinol <=> Ubiquinol. Reaction R12657 (C7N77_13845), as in step 9 of module M00117.

PreQ1 biosynthesis, GTP => 7-Aminomethyl-7-deazaguanine (module M00988, partly present)
Step 1: GTP <=> Formamidopyrimidine nucleoside triphosphate. Reaction R00428 (C7N77_17835), as in step 1 of module M00126.
Step 2: Formamidopyrimidine nucleoside triphosphate <=> 2,5-Diaminopyrimidine nucleoside triphosphate. Reaction R05046 (C7N77_17835), as in step 2 of module M00126.
Step 3: 2,5-Diaminopyrimidine nucleoside triphosphate <=> 2,5-Diamino-6-(5'-triphosphoryl-3',4'-trihydroxy-2'-oxopentyl)-amino-4-oxopyrimidine. Reaction R05048 (C7N77_17835), as in step 3 of module M00126.
Step 4: 2,5-Diamino-6-(5'-triphosphoryl-3',4'-trihydroxy-2'-oxopentyl)-amino-4-oxopyrimidine <=> 7,8-Dihydroneopterin 3'-triphosphate. Reaction R04639 (C7N77_17835), as in step 4 of module M00126.
Step 5: 7,8-Dihydroneopterin 3'-triphosphate <=> 6-Carboxy-5,6,7,8-tetrahydropterin. Reaction R09959. No gene is listed for this step.
Step 6: 6-Carboxy-5,6,7,8-tetrahydropterin <=> 7-Carboxy-7-carbaguanine. 6-Carboxy-5,6,7,8-tetrahydropterin <=> 7-Carboxy-7-carbaguanine + Ammonia (R10002, EC 4.3.99.3). Catalysed by 7-carboxy-7-deazaguanine synthase: C7N77_13010.
Step 7: 7-Carboxy-7-carbaguanine <=> 7-Cyano-7-carbaguanine. 2 ATP + Ammonia + 7-Carboxy-7-carbaguanine <=> 2 AMP + 2 Diphosphate + 7-Cyano-7-carbaguanine (R09978, EC 6.3.4.20). Catalysed by 7-cyano-7-deazaguanine synthase: C7N77_13005.
Step 8: 7-Cyano-7-carbaguanine <=> 7-Aminomethyl-7-carbaguanine. 7-Aminomethyl-7-carbaguanine + 2 NADP+ <=> 7-Cyano-7-carbaguanine + 2 NADPH + 2 H+ (R07605, EC 1.7.1.13). Catalysed by 7-cyano-7-deazaguanine reductase: C7N77_09155.

Pantothenate biosynthesis, valine/L-aspartate => pantothenate (module M00119, partly present)
Step 1: L-Valine <=> 3-Methyl-2-oxobutanoic acid. Reaction R01214 (C7N77_04935), as in step 5 of module M00019.
Step 2: 3-Methyl-2-oxobutanoic acid <=> 2-Dehydropantoate. 5,10-Methylenetetrahydrofolate + 3-Methyl-2-oxobutanoic acid + H2O <=> Tetrahydrofolate + 2-Dehydropantoate (R01226, EC 2.1.2.11). Catalysed by 3-methyl-2-oxobutanoate hydroxymethyltransferase: panB (C7N77_07775).
Step 3: 2-Dehydropantoate <=> (R)-Pantoate. (R)-Pantoate + NADP+ <=> 2-Dehydropantoate + NADPH + H+ (R02472, EC 1.1.1.169). Catalysed by 2-dehydropantoate 2-reductase: C7N77_09005.
Step 4: New starting compound: L-Aspartate <=> beta-Alanine. L-Aspartate <=> beta-Alanine + CO2 (R00489, EC 4.1.1.15). Catalysed by glutamate decarboxylase: C7N77_00070.
Step 5: (R)-Pantoate + beta-Alanine <=> Pantothenate. ATP + (R)-Pantoate + beta-Alanine <=> AMP + Diphosphate + Pantothenate (R02473, EC 6.3.2.1). Catalysed by pantoate--beta-alanine ligase: C7N77_07770.

Semi-phosphorylative Entner-Doudoroff pathway, gluconate => glycerate-3P (module M00308, partly present)
Step 1: D-Gluconic acid <=> 2-Dehydro-3-deoxy-D-gluconate. Reaction R01538. No gene is listed for this step.
Step 2: 2-Dehydro-3-deoxy-D-gluconate <=> 2-Dehydro-3-deoxy-6-phospho-D-gluconate. ATP + 2-Dehydro-3-deoxy-D-gluconate <=> ADP + 2-Dehydro-3-deoxy-6-phospho-D-gluconate (R01541, EC 2.7.1.45). Catalysed by 2-dehydro-3-deoxygluconokinase: C7N77_15865.
